One subsystem of SRR9220178.asm1 (Gibbons-Lab/2021_microbiome_course_data), a genome-scale metabolic model of an organism or community that the file does not name: 8 reactions and 8 genes.
The model file names no subsystems; reactions are grouped by the subsystem or pathway that their identifiers have in BiGG, VMH, KEGG or MetaCyc, so a group may be only a fragment of its pathway.

1. 3-hydroxyacyl-CoA dehydratase (3-hydroxyisobutyryl-CoA) (mitochondria), EC 4.2.1.17
   2-Methylprop-2-enoyl-CoA + H2O → (S)-3-Hydroxyisobutyryl-CoA  (cytosol)
   Genes: k141_25_8

2. 2-oxoisovalerate dehydrogenase (acylating; 4-methyl-2-oxopentaoate), EC 1.2.1.25
   4-Methyl-2-oxopentanoate + Coenzyme A + Nicotinamide adenine dinucleotide ⇌ CO2 + Isovaleryl-CoA + Nicotinamide adenine dinucleotide - reduced  (cytosol)
   Genes: k141_59_48 or (k141_59_47 and k141_59_48 and k141_59_49) or (k141_59_47 and k141_59_48 and k141_59_50) or (k141_59_48 and k141_59_49 and k141_59_50) or (k141_59_47 and k141_59_48 and k141_59_49 and k141_59_50)

3. 2-oxoisovalerate dehydrogenase (acylating; 3-methyl-2-oxobutanoate), EC 1.2.1.25
   3-Methyl-2-oxobutanoate + Coenzyme A + Nicotinamide adenine dinucleotide → CO2 + Isobutyryl-CoA + Nicotinamide adenine dinucleotide - reduced  (cytosol)
   Genes: k141_59_48 or (k141_59_47 and k141_59_48 and k141_59_49) or (k141_59_47 and k141_59_48 and k141_59_50) or (k141_59_48 and k141_59_49 and k141_59_50) or (k141_59_47 and k141_59_48 and k141_59_49 and k141_59_50)

4. 2-oxoisovalerate dehydrogenase (acylating; 3-methyl-2-oxopentanoate), EC 1.2.1.25
   (S)-3-Methyl-2-oxopentanoate + Coenzyme A + Nicotinamide adenine dinucleotide → 2-Methylbutanoyl-CoA + CO2 + Nicotinamide adenine dinucleotide - reduced  (cytosol)
   Genes: k141_59_48 or (k141_59_47 and k141_59_48 and k141_59_49) or (k141_59_47 and k141_59_48 and k141_59_50) or (k141_59_48 and k141_59_49 and k141_59_50) or (k141_59_47 and k141_59_48 and k141_59_49 and k141_59_50)

5. 2-oxoisovalerate dehydrogenase (acylating; 3-methyl-2-oxopentanoate), EC 1.3.99.3
   2-Methylbutanoyl-CoA + Flavin adenine dinucleotide oxidized → Trans-2-Methylbut-2-enoyl-CoA + Flavin adenine dinucleotide reduced  (cytosol)

6. 2 Methylprop 2 enoyl CoA  2 Methylbut 2 enoyl CoA, EC 4.2.1.17
   Trans-2-Methylbut-2-enoyl-CoA + H2O → (S)-3-Hydroxy-2-methylbutyryl-CoA  (cytosol)
   Genes: k141_25_8

7. 3 hydroxyacyl CoA dehydrogenase  2 Methylacetoacetyl CoA, EC 1.1.1.178, 1.1.1.35
   (S)-3-Hydroxy-2-methylbutyryl-CoA + Nicotinamide adenine dinucleotide ⇌ 2-Methyl-3-acetoacetyl-CoA + H+ + Nicotinamide adenine dinucleotide - reduced  (cytosol)
   Genes: k141_29_41 or k141_38_40

8. 2-Methylacetyl-CoA thiolase, EC 2.3.1.16, 2.3.1.9
   2-Methyl-3-acetoacetyl-CoA + Coenzyme A → Acetyl-CoA + Propanoyl-CoA  (cytosol)
   Genes: k141_19_48

Genes: k141_25_8, k141_29_41, k141_38_40, k141_19_48, k141_59_48, k141_59_47, k141_59_49, k141_59_50

Subsystem: Valine, leucine and isoleucine degradation